A KEGG organism pathway
Organism: Erythrobacter sp. JK5 (Prokaryotes > Bacteria > Alphaproteobacteria > Erythrobacter) (part 1 of 6)
Projected from a reference pathway through KEGG orthologs, so not all of it need apply to this organism.

Reaction sequence 1:
1) Acetyl-[acyl-carrier protein] + Malonyl-[acyl-carrier protein] <=> Acetoacetyl-[acp]. Acetyl-[acyl-carrier protein] + Malonyl-[acyl-carrier protein] <=> Acetoacetyl-[acp] + CO2 + Acyl-carrier protein (R04355, EC 2.3.1.179, 2.3.1.41). Catalysed by 3-oxoacyl-[acyl-carrier-protein] synthase I: KDC96_04275; 3-oxoacyl-[acyl-carrier-protein] synthase II: fabF (KDC96_07075).
2) Acetoacetyl-[acp] <=> (3R)-3-Hydroxybutanoyl-[acyl-carrier protein]. (3R)-3-Hydroxybutanoyl-[acyl-carrier protein] + NADP+ <=> Acetoacetyl-[acp] + NADPH + H+ (R04533, EC 1.1.1.100). Catalysed by 3-oxoacyl-[acyl-carrier protein] reductase: KDC96_01085, KDC96_01625, fabG (KDC96_03735), KDC96_03870.
3) (3R)-3-Hydroxybutanoyl-[acyl-carrier protein] <=> But-2-enoyl-[acyl-carrier protein]. (3R)-3-Hydroxybutanoyl-[acyl-carrier protein] <=> But-2-enoyl-[acyl-carrier protein] + H2O (R04428, EC 4.2.1.59). Catalysed by 3-hydroxyacyl-[acyl-carrier protein] dehydratase / trans-2-decenoyl-[acyl-carrier protein] isomerase: fabA (KDC96_04270); 3-hydroxyacyl-[acyl-carrier-protein] dehydratase: fabZ (KDC96_07245).
4) But-2-enoyl-[acyl-carrier protein] <=> Butyryl-[acp]. Butyryl-[acp] + NAD+ <=> But-2-enoyl-[acyl-carrier protein] + NADH + H+ (R04429, EC 1.3.1.9). Catalysed by enoyl-[acyl-carrier protein] reductase I: KDC96_04280, fabI (KDC96_13440). Alternatively: Butyryl-[acp] + NADP+ <=> But-2-enoyl-[acyl-carrier protein] + NADPH + H+ (R04430, EC 1.3.1.10). Catalysed by enoyl-[acyl-carrier protein] reductase I: KDC96_04280, fabI.
5) Butyryl-[acp] + Malonyl-[acyl-carrier protein] <=> 3-Oxohexanoyl-[acp]. Butyryl-[acp] + Malonyl-[acyl-carrier protein] <=> 3-Oxohexanoyl-[acp] + CO2 + Acyl-carrier protein (R04952, EC 2.3.1.179, 2.3.1.41). Catalysed by 3-oxoacyl-[acyl-carrier-protein] synthase I: KDC96_04275; 3-oxoacyl-[acyl-carrier-protein] synthase II: fabF.
6) 3-Oxohexanoyl-[acp] <=> (3R)-3-Hydroxyhexanoyl-[acyl-carrier protein]. (3R)-3-Hydroxyhexanoyl-[acyl-carrier protein] + NADP+ <=> 3-Oxohexanoyl-[acp] + NADPH + H+ (R04953, EC 1.1.1.100). Catalysed by 3-oxoacyl-[acyl-carrier protein] reductase: KDC96_01085, KDC96_01625, fabG, KDC96_03870.
7) (3R)-3-Hydroxyhexanoyl-[acyl-carrier protein] <=> trans-Hex-2-enoyl-[acp]. (3R)-3-Hydroxyhexanoyl-[acyl-carrier protein] <=> trans-Hex-2-enoyl-[acp] + H2O (R04954, EC 4.2.1.59). Catalysed by 3-hydroxyacyl-[acyl-carrier protein] dehydratase / trans-2-decenoyl-[acyl-carrier protein] isomerase: fabA; 3-hydroxyacyl-[acyl-carrier-protein] dehydratase: fabZ.
8) trans-Hex-2-enoyl-[acp] <=> Hexanoyl-[acp]. Hexanoyl-[acp] + NAD+ <=> trans-Hex-2-enoyl-[acp] + NADH + H+ (R04955, EC 1.3.1.9). Catalysed by enoyl-[acyl-carrier protein] reductase I: KDC96_04280, fabI. Alternatively: Hexanoyl-[acp] + NADP+ <=> trans-Hex-2-enoyl-[acp] + NADPH + H+ (R04956, EC 1.3.1.10). Catalysed by enoyl-[acyl-carrier protein] reductase I: KDC96_04280, fabI.
9) Hexanoyl-[acp] + Malonyl-[acyl-carrier protein] <=> 3-Oxooctanoyl-[acp]. Hexanoyl-[acp] + Malonyl-[acyl-carrier protein] <=> 3-Oxooctanoyl-[acp] + CO2 + Acyl-carrier protein (R04957, EC 2.3.1.179, 2.3.1.41). Catalysed by 3-oxoacyl-[acyl-carrier-protein] synthase I: KDC96_04275; 3-oxoacyl-[acyl-carrier-protein] synthase II: fabF.
10) 3-Oxooctanoyl-[acp] <=> (3R)-3-Hydroxyoctanoyl-[acyl-carrier protein]. (3R)-3-Hydroxyoctanoyl-[acyl-carrier protein] + NADP+ <=> 3-Oxooctanoyl-[acp] + NADPH + H+ (R04536, EC 1.1.1.100). Catalysed by 3-oxoacyl-[acyl-carrier protein] reductase: KDC96_01085, KDC96_01625, fabG, KDC96_03870.
11) (3R)-3-Hydroxyoctanoyl-[acyl-carrier protein] <=> trans-Oct-2-enoyl-[acp]. (3R)-3-Hydroxyoctanoyl-[acyl-carrier protein] <=> trans-Oct-2-enoyl-[acp] + H2O (R04537, EC 4.2.1.59). Catalysed by 3-hydroxyacyl-[acyl-carrier protein] dehydratase / trans-2-decenoyl-[acyl-carrier protein] isomerase: fabA; 3-hydroxyacyl-[acyl-carrier-protein] dehydratase: fabZ.
12) trans-Oct-2-enoyl-[acp] <=> Octanoyl-[acp]. Octanoyl-[acp] + NAD+ <=> trans-Oct-2-enoyl-[acp] + NADH + H+ (R04958, EC 1.3.1.9). Catalysed by enoyl-[acyl-carrier protein] reductase I: KDC96_04280, fabI. Alternatively: Octanoyl-[acp] + NADP+ <=> trans-Oct-2-enoyl-[acp] + NADPH + H+ (R04959, EC 1.3.1.10). Catalysed by enoyl-[acyl-carrier protein] reductase I: KDC96_04280, fabI.
13) Octanoyl-[acp] + Malonyl-[acyl-carrier protein] <=> 3-Oxodecanoyl-[acp]. Octanoyl-[acp] + Malonyl-[acyl-carrier protein] <=> 3-Oxodecanoyl-[acp] + CO2 + Acyl-carrier protein (R04960, EC 2.3.1.179, 2.3.1.41). Catalysed by 3-oxoacyl-[acyl-carrier-protein] synthase I: KDC96_04275; 3-oxoacyl-[acyl-carrier-protein] synthase II: fabF.
14) 3-Oxodecanoyl-[acp] <=> (3R)-3-Hydroxydecanoyl-[acyl-carrier protein]. (3R)-3-Hydroxydecanoyl-[acyl-carrier protein] + NADP+ <=> 3-Oxodecanoyl-[acp] + NADPH (R04534, EC 1.1.1.100). Catalysed by 3-oxoacyl-[acyl-carrier protein] reductase: KDC96_01085, KDC96_01625, fabG, KDC96_03870.
15) (3R)-3-Hydroxydecanoyl-[acyl-carrier protein] <=> trans-Dec-2-enoyl-[acp]. (3R)-3-Hydroxydecanoyl-[acyl-carrier protein] <=> trans-Dec-2-enoyl-[acp] + H2O (R04535, EC 4.2.1.59). Catalysed by 3-hydroxyacyl-[acyl-carrier protein] dehydratase / trans-2-decenoyl-[acyl-carrier protein] isomerase: fabA; 3-hydroxyacyl-[acyl-carrier-protein] dehydratase: fabZ.
16) trans-Dec-2-enoyl-[acp] <=> Decanoyl-[acp]. Decanoyl-[acp] + NAD+ <=> trans-Dec-2-enoyl-[acp] + NADH + H+ (R04961, EC 1.3.1.9). Catalysed by enoyl-[acyl-carrier protein] reductase I: KDC96_04280, fabI. Alternatively: Decanoyl-[acp] + NADP+ <=> trans-Dec-2-enoyl-[acp] + NADPH + H+ (R04962, EC 1.3.1.10). Catalysed by enoyl-[acyl-carrier protein] reductase I: KDC96_04280, fabI.
17) Decanoyl-[acp] + Malonyl-[acyl-carrier protein] <=> 3-Oxododecanoyl-[acp]. Decanoyl-[acp] + Malonyl-[acyl-carrier protein] <=> 3-Oxododecanoyl-[acp] + CO2 + Acyl-carrier protein (R04963, EC 2.3.1.179, 2.3.1.41). Catalysed by 3-oxoacyl-[acyl-carrier-protein] synthase I: KDC96_04275; 3-oxoacyl-[acyl-carrier-protein] synthase II: fabF.
18) 3-Oxododecanoyl-[acp] <=> (3R)-3-Hydroxydodecanoyl-[acyl-carrier protein]. (3R)-3-Hydroxydodecanoyl-[acyl-carrier protein] + NADP+ <=> 3-Oxododecanoyl-[acp] + NADPH + H+ (R04964, EC 1.1.1.100). Catalysed by 3-oxoacyl-[acyl-carrier protein] reductase: KDC96_01085, KDC96_01625, fabG, KDC96_03870.
19) (3R)-3-Hydroxydodecanoyl-[acyl-carrier protein] <=> trans-Dodec-2-enoyl-[acp]. (3R)-3-Hydroxydodecanoyl-[acyl-carrier protein] <=> trans-Dodec-2-enoyl-[acp] + H2O (R04965, EC 4.2.1.59). Catalysed by 3-hydroxyacyl-[acyl-carrier protein] dehydratase / trans-2-decenoyl-[acyl-carrier protein] isomerase: fabA; 3-hydroxyacyl-[acyl-carrier-protein] dehydratase: fabZ.
20) trans-Dodec-2-enoyl-[acp] <=> Dodecanoyl-[acyl-carrier protein]. Dodecanoyl-[acyl-carrier protein] + NAD+ <=> trans-Dodec-2-enoyl-[acp] + NADH + H+ (R04724, EC 1.3.1.9). Catalysed by enoyl-[acyl-carrier protein] reductase I: KDC96_04280, fabI. Alternatively: Dodecanoyl-[acyl-carrier protein] + NADP+ <=> trans-Dodec-2-enoyl-[acp] + NADPH + H+ (R04725, EC 1.3.1.10). Catalysed by enoyl-[acyl-carrier protein] reductase I: KDC96_04280, fabI.
21) Dodecanoyl-[acyl-carrier protein] + Malonyl-[acyl-carrier protein] <=> 3-Oxotetradecanoyl-[acp]. Dodecanoyl-[acyl-carrier protein] + Malonyl-[acyl-carrier protein] <=> 3-Oxotetradecanoyl-[acp] + CO2 + Acyl-carrier protein (R04726, EC 2.3.1.179, 2.3.1.41). Catalysed by 3-oxoacyl-[acyl-carrier-protein] synthase I: KDC96_04275; 3-oxoacyl-[acyl-carrier-protein] synthase II: fabF.
22) 3-Oxotetradecanoyl-[acp] <=> (3R)-3-Hydroxytetradecanoyl-[acyl-carrier protein]. (3R)-3-Hydroxytetradecanoyl-[acyl-carrier protein] + NADP+ <=> 3-Oxotetradecanoyl-[acp] + NADPH + H+ (R04566, EC 1.1.1.100). Catalysed by 3-oxoacyl-[acyl-carrier protein] reductase: KDC96_01085, KDC96_01625, fabG, KDC96_03870.
23) (3R)-3-Hydroxytetradecanoyl-[acyl-carrier protein] <=> trans-Tetradec-2-enoyl-[acp]. (3R)-3-Hydroxytetradecanoyl-[acyl-carrier protein] <=> trans-Tetradec-2-enoyl-[acp] + H2O (R04568, EC 4.2.1.59). Catalysed by 3-hydroxyacyl-[acyl-carrier protein] dehydratase / trans-2-decenoyl-[acyl-carrier protein] isomerase: fabA; 3-hydroxyacyl-[acyl-carrier-protein] dehydratase: fabZ.
24) trans-Tetradec-2-enoyl-[acp] <=> Tetradecanoyl-[acp]. Tetradecanoyl-[acp] + NAD+ <=> trans-Tetradec-2-enoyl-[acp] + NADH + H+ (R04966, EC 1.3.1.9). Catalysed by enoyl-[acyl-carrier protein] reductase I: KDC96_04280, fabI. Alternatively: Tetradecanoyl-[acp] + NADP+ <=> trans-Tetradec-2-enoyl-[acp] + NADPH + H+ (R04967, EC 1.3.1.10). Catalysed by enoyl-[acyl-carrier protein] reductase I: KDC96_04280, fabI.
25) Tetradecanoyl-[acp] + Malonyl-[acyl-carrier protein] <=> 3-Oxohexadecanoyl-[acp]. Tetradecanoyl-[acp] + Malonyl-[acyl-carrier protein] <=> 3-Oxohexadecanoyl-[acp] + CO2 + Acyl-carrier protein (R04968, EC 2.3.1.179, 2.3.1.41). Catalysed by 3-oxoacyl-[acyl-carrier-protein] synthase I: KDC96_04275; 3-oxoacyl-[acyl-carrier-protein] synthase II: fabF.
26) 3-Oxohexadecanoyl-[acp] <=> (3R)-3-Hydroxypalmitoyl-[acyl-carrier protein]. (3R)-3-Hydroxypalmitoyl-[acyl-carrier protein] + NADP+ <=> 3-Oxohexadecanoyl-[acp] + NADPH + H+ (R04543, EC 1.1.1.100). Catalysed by 3-oxoacyl-[acyl-carrier protein] reductase: KDC96_01085, KDC96_01625, fabG, KDC96_03870.
27) (3R)-3-Hydroxypalmitoyl-[acyl-carrier protein] <=> trans-Hexadec-2-enoyl-[acp]. (3R)-3-Hydroxypalmitoyl-[acyl-carrier protein] <=> trans-Hexadec-2-enoyl-[acp] + H2O (R04544, EC 4.2.1.59). Catalysed by 3-hydroxyacyl-[acyl-carrier protein] dehydratase / trans-2-decenoyl-[acyl-carrier protein] isomerase: fabA; 3-hydroxyacyl-[acyl-carrier-protein] dehydratase: fabZ.
28) trans-Hexadec-2-enoyl-[acp] <=> Hexadecanoyl-[acp]. Hexadecanoyl-[acp] + NAD+ <=> trans-Hexadec-2-enoyl-[acp] + NADH + H+ (R04969, EC 1.3.1.9). Catalysed by enoyl-[acyl-carrier protein] reductase I: KDC96_04280, fabI. Alternatively: Hexadecanoyl-[acp] + NADP+ <=> trans-Hexadec-2-enoyl-[acp] + NADPH + H+ (R04970, EC 1.3.1.10). Catalysed by enoyl-[acyl-carrier protein] reductase I: KDC96_04280, fabI.

Reaction sequence 2 (genes listed for only part of it):
1) GTP <=> Formamidopyrimidine nucleoside triphosphate. GTP + H2O <=> Formamidopyrimidine nucleoside triphosphate (R00428, EC 3.5.4.16). Catalysed by GTP cyclohydrolase IA: folE (KDC96_06040).
2) Formamidopyrimidine nucleoside triphosphate <=> 2,5-Diaminopyrimidine nucleoside triphosphate. Formamidopyrimidine nucleoside triphosphate + H2O <=> 2,5-Diaminopyrimidine nucleoside triphosphate + Formate (R05046, EC 3.5.4.16). Catalysed by GTP cyclohydrolase IA: folE.
3) 2,5-Diaminopyrimidine nucleoside triphosphate <=> 2,5-Diamino-6-(5'-triphosphoryl-3',4'-trihydroxy-2'-oxopentyl)-amino-4-oxopyrimidine (R05048, EC 3.5.4.16). Catalysed by GTP cyclohydrolase IA: folE.
4) 2,5-Diamino-6-(5'-triphosphoryl-3',4'-trihydroxy-2'-oxopentyl)-amino-4-oxopyrimidine <=> 7,8-Dihydroneopterin 3'-triphosphate. 7,8-Dihydroneopterin 3'-triphosphate + H2O <=> 2,5-Diamino-6-(5'-triphosphoryl-3',4'-trihydroxy-2'-oxopentyl)-amino-4-oxopyrimidine (R04639, EC 3.5.4.16). Catalysed by GTP cyclohydrolase IA: folE.
5) 7,8-Dihydroneopterin 3'-triphosphate <=> Dihydroneopterin phosphate. Reaction R04638. No gene is listed for this step.
6) Dihydroneopterin phosphate <=> 7,8-Dihydroneopterin. Reaction R04621. No gene is listed for this step.
* Alternative to steps 5-6: 7,8-Dihydroneopterin 3'-triphosphate <=> 7,8-Dihydroneopterin. 7,8-Dihydroneopterin 3'-triphosphate + 3 H2O <=> 7,8-Dihydroneopterin + 3 Orthophosphate (R04620, EC 3.1.3.1). Catalysed by alkaline phosphatase: KDC96_11915; alkaline phosphatase D: KDC96_08310.
7) 7,8-Dihydroneopterin <=> 6-(Hydroxymethyl)-7,8-dihydropterin. 7,8-Dihydroneopterin <=> Glycolaldehyde + 6-(Hydroxymethyl)-7,8-dihydropterin (R03504, EC 4.1.2.25). Catalysed by 7,8-dihydroneopterin aldolase/epimerase/oxygenase: KDC96_07840.
8) 6-(Hydroxymethyl)-7,8-dihydropterin <=> 6-Hydroxymethyl-7,8-dihydropterin diphosphate. ATP + 6-(Hydroxymethyl)-7,8-dihydropterin <=> AMP + 6-Hydroxymethyl-7,8-dihydropterin diphosphate (R03503, EC 2.7.6.3). Catalysed by 2-amino-4-hydroxy-6-hydroxymethyldihydropteridine diphosphokinase: folK (KDC96_10505).
9) From the product of step 7: 6-(Hydroxymethyl)-7,8-dihydropterin <=> Dihydropteroate. 6-(Hydroxymethyl)-7,8-dihydropterin + 4-Aminobenzoate <=> Dihydropteroate + H2O (R03066, EC 2.5.1.15). Catalysed by dihydropteroate synthase: folP (KDC96_08315).
10) From the product of step 8: 6-Hydroxymethyl-7,8-dihydropterin diphosphate <=> Dihydropteroate. 6-Hydroxymethyl-7,8-dihydropterin diphosphate + 4-Aminobenzoate <=> Diphosphate + Dihydropteroate (R03067, EC 2.5.1.15). Catalysed by dihydropteroate synthase: folP.
11) Dihydropteroate <=> Dihydrofolate. ATP + Dihydropteroate + L-Glutamate <=> ADP + Orthophosphate + Dihydrofolate (R02237, EC 6.3.2.12, 6.3.2.17). Catalysed by dihydrofolate synthase / folylpolyglutamate synthase: KDC96_03430.
12) Dihydrofolate <=> Tetrahydrofolate. Tetrahydrofolate + NAD+ <=> Dihydrofolate + NADH + H+ (R00936, EC 1.5.1.3). Catalysed by dihydrofolate reductase: KDC96_13585. Alternatively: Tetrahydrofolate + NADP+ <=> Dihydrofolate + NADPH + H+ (R00939, EC 1.5.1.3). Catalysed by dihydrofolate reductase: KDC96_13585.

Reaction sequence 3:
1) Acetyl-CoA + Oxaloacetate <=> Citrate. Citrate + CoA <=> Acetyl-CoA + H2O + Oxaloacetate (R00351, EC 2.3.3.1). Catalysed by citrate synthase: KDC96_04470.
2) Citrate <=> Isocitrate. Citrate <=> cis-Aconitate + H2O (R01325, EC 4.2.1.3). Catalysed by aconitate hydratase A / 2-methylisocitrate dehydratase: acnA (KDC96_15680). Then: Isocitrate <=> cis-Aconitate + H2O (R01900, EC 4.2.1.3). Catalysed by aconitate hydratase A / 2-methylisocitrate dehydratase: acnA. Alternatively: Citrate <=> Isocitrate (R01324, EC 4.2.1.3). Catalysed by aconitate hydratase A / 2-methylisocitrate dehydratase: acnA.
3) Isocitrate <=> 2-Oxoglutarate. Isocitrate + NADP+ <=> Oxalosuccinate + NADPH + H+ (R01899, EC 1.1.1.42). Catalysed by isocitrate dehydrogenase: KDC96_03355. Then: Oxalosuccinate <=> 2-Oxoglutarate + CO2 (R00268, EC 1.1.1.42). Catalysed by isocitrate dehydrogenase: KDC96_03355. Alternatively: Isocitrate + NADP+ <=> 2-Oxoglutarate + CO2 + NADPH + H+ (R00267, EC 1.1.1.42). Catalysed by isocitrate dehydrogenase: KDC96_03355.
4) 2-Oxoglutarate + Enzyme N6-(lipoyl)lysine => [Dihydrolipoyllysine-residue succinyltransferase] S-succinyldihydrolipoyllysine. 2-Oxoglutarate + Thiamin diphosphate <=> 3-Carboxy-1-hydroxypropyl-ThPP + CO2 (R00621, EC 1.2.4.2). Catalysed by 2-oxoglutarate dehydrogenase E1 component: KDC96_03100. Then: 3-Carboxy-1-hydroxypropyl-ThPP + Enzyme N6-(lipoyl)lysine <=> [Dihydrolipoyllysine-residue succinyltransferase] S-succinyldihydrolipoyllysine + Thiamin diphosphate (R03316, EC 1.2.4.2). Catalysed by 2-oxoglutarate dehydrogenase E1 component: KDC96_03100. Alternatively: 2-Oxoglutarate + Enzyme N6-(lipoyl)lysine <=> [Dihydrolipoyllysine-residue succinyltransferase] S-succinyldihydrolipoyllysine + CO2 (R01700, EC 1.2.4.2). Catalysed by 2-oxoglutarate dehydrogenase E1 component: KDC96_03100.
5) [Dihydrolipoyllysine-residue succinyltransferase] S-succinyldihydrolipoyllysine => Succinyl-CoA + Enzyme N6-(dihydrolipoyl)lysine. Succinyl-CoA + Enzyme N6-(dihydrolipoyl)lysine <=> CoA + [Dihydrolipoyllysine-residue succinyltransferase] S-succinyldihydrolipoyllysine (R02570, EC 2.3.1.61). Catalysed by 2-oxoglutarate dehydrogenase E2 component (dihydrolipoamide succinyltransferase): odhB (KDC96_03095).
6) Enzyme N6-(dihydrolipoyl)lysine <=> Enzyme N6-(lipoyl)lysine. Enzyme N6-(dihydrolipoyl)lysine + NAD+ <=> Enzyme N6-(lipoyl)lysine + NADH + H+ (R07618, EC 1.8.1.4). Catalysed by dihydrolipoyl dehydrogenase: lpdA (KDC96_03090).
7) Succinyl-CoA <=> Succinate. ATP + Succinate + CoA <=> ADP + Orthophosphate + Succinyl-CoA (R00405, EC 6.2.1.5). Catalysed by succinyl-CoA synthetase alpha subunit: sucD (KDC96_03105); succinyl-CoA synthetase beta subunit: sucC (KDC96_13545).
8) Succinate <=> Fumarate. Quinone + Succinate <=> Hydroquinone + Fumarate (R02164, EC 1.3.5.1). Catalysed by succinate dehydrogenase flavoprotein subunit: KDC96_03885; succinate dehydrogenase iron-sulfur subunit: KDC96_04210; succinate dehydrogenase cytochrome b subunit: sdhC (KDC96_03875); succinate dehydrogenase membrane anchor subunit: sdhD (KDC96_03880).
9) Fumarate <=> (S)-Malate. (S)-Malate <=> Fumarate + H2O (R01082, EC 4.2.1.2). Catalysed by fumarate hydratase, class II: fumC (KDC96_12870).
10) (S)-Malate <=> Oxaloacetate. (S)-Malate + NAD+ <=> Oxaloacetate + NADH + H+ (R00342, EC 1.1.1.37). Catalysed by malate dehydrogenase: mdh (KDC96_03120).

Reaction sequence 4:
1) Pyruvate <=> (S)-2-Acetolactate. (S)-2-Acetolactate + CO2 <=> 2 Pyruvate (R00226, EC 2.2.1.6). Catalysed by acetolactate synthase I/II/III large subunit: KDC96_02370, ilvB (KDC96_05520), KDC96_07135; acetolactate synthase I/III small subunit: ilvN (KDC96_05525).
2) (S)-2-Acetolactate <=> 3-Hydroxy-3-methyl-2-oxobutanoic acid (R05071, EC 1.1.1.86). Catalysed by ketol-acid reductoisomerase: ilvC (KDC96_05530).
3) 3-Hydroxy-3-methyl-2-oxobutanoic acid => (R)-2,3-Dihydroxy-3-methylbutanoate. (R)-2,3-Dihydroxy-3-methylbutanoate + NADP+ <=> 3-Hydroxy-3-methyl-2-oxobutanoic acid + NADPH + H+ (R04440, EC 1.1.1.86). Catalysed by ketol-acid reductoisomerase: ilvC.
* Alternative to steps 2-3: (S)-2-Acetolactate => (R)-2,3-Dihydroxy-3-methylbutanoate. (R)-2,3-Dihydroxy-3-methylbutanoate + NADP+ <=> (S)-2-Acetolactate + NADPH + H+ (R04439, EC 1.1.1.86). Catalysed by ketol-acid reductoisomerase: ilvC.
4) (R)-2,3-Dihydroxy-3-methylbutanoate <=> 3-Methyl-2-oxobutanoic acid. (R)-2,3-Dihydroxy-3-methylbutanoate <=> 3-Methyl-2-oxobutanoic acid + H2O (R04441, EC 4.2.1.9). Catalysed by dihydroxy-acid dehydratase: ilvD (KDC96_04100).
5) 3-Methyl-2-oxobutanoic acid <=> L-Valine. L-Valine + 2-Oxoglutarate <=> 3-Methyl-2-oxobutanoic acid + L-Glutamate (R01214, EC 2.6.1.42). Catalysed by branched-chain amino acid aminotransferase: KDC96_02685, KDC96_04780.
6) New starting compound: 2-Oxobutanoate <=> (S)-2-Aceto-2-hydroxybutanoate. Pyruvate + 2-Oxobutanoate <=> (S)-2-Aceto-2-hydroxybutanoate + CO2 (R08648, EC 2.2.1.6). Catalysed by acetolactate synthase I/II/III large subunit: KDC96_02370, ilvB, KDC96_07135; acetolactate synthase I/III small subunit: ilvN.
7) (S)-2-Aceto-2-hydroxybutanoate <=> (R)-3-Hydroxy-3-methyl-2-oxopentanoate (R05069, EC 1.1.1.86). Catalysed by ketol-acid reductoisomerase: ilvC.
8) (R)-3-Hydroxy-3-methyl-2-oxopentanoate => (R)-2,3-Dihydroxy-3-methylpentanoate. (R)-2,3-Dihydroxy-3-methylpentanoate + NADP+ <=> (R)-3-Hydroxy-3-methyl-2-oxopentanoate + NADPH + H+ (R05068, EC 1.1.1.86). Catalysed by ketol-acid reductoisomerase: ilvC.
9) (R)-2,3-Dihydroxy-3-methylpentanoate <=> (S)-3-Methyl-2-oxopentanoic acid. (R)-2,3-Dihydroxy-3-methylpentanoate <=> (S)-3-Methyl-2-oxopentanoic acid + H2O (R05070, EC 4.2.1.9). Catalysed by dihydroxy-acid dehydratase: ilvD.
10) (S)-3-Methyl-2-oxopentanoic acid <=> L-Isoleucine. L-Isoleucine + 2-Oxoglutarate <=> (S)-3-Methyl-2-oxopentanoic acid + L-Glutamate (R02199, EC 2.6.1.42). Catalysed by branched-chain amino acid aminotransferase: KDC96_02685, KDC96_04780.

Reaction sequence 5:
1) 5-Phospho-alpha-D-ribose 1-diphosphate <=> 1-(5-Phospho-D-ribosyl)-ATP. 1-(5-Phospho-D-ribosyl)-ATP + Diphosphate <=> ATP + 5-Phospho-alpha-D-ribose 1-diphosphate (R01071, EC 2.4.2.17). Catalysed by ATP phosphoribosyltransferase: KDC96_08025; ATP phosphoribosyltransferase regulatory subunit: KDC96_08610.
2) 1-(5-Phospho-D-ribosyl)-ATP <=> Phosphoribosyl-AMP. 1-(5-Phospho-D-ribosyl)-ATP + H2O <=> Phosphoribosyl-AMP + Diphosphate (R04035, EC 3.6.1.31). Catalysed by phosphoribosyl-ATP pyrophosphohydrolase: KDC96_00365.
3) Phosphoribosyl-AMP <=> 5-(5-Phospho-D-ribosylaminoformimino)-1-(5-phosphoribosyl)-imidazole-4-carboxamide. Phosphoribosyl-AMP + H2O <=> 5-(5-Phospho-D-ribosylaminoformimino)-1-(5-phosphoribosyl)-imidazole-4-carboxamide (R04037, EC 3.5.4.19). Catalysed by phosphoribosyl-AMP cyclohydrolase: hisI (KDC96_05070).
4) 5-(5-Phospho-D-ribosylaminoformimino)-1-(5-phosphoribosyl)-imidazole-4-carboxamide <=> N-(5'-Phospho-D-1'-ribulosylformimino)-5-amino-1-(5''-phospho-D-ribosyl)-4-imidazolecarboxamide (R04640, EC 5.3.1.16). Catalysed by phosphoribosylformimino-5-aminoimidazole carboxamide ribotide isomerase: hisA (KDC96_00350).
5) N-(5'-Phospho-D-1'-ribulosylformimino)-5-amino-1-(5''-phospho-D-ribosyl)-4-imidazolecarboxamide <=> D-erythro-1-(Imidazol-4-yl)glycerol 3-phosphate. N-(5'-Phospho-D-1'-ribulosylformimino)-5-amino-1-(5''-phospho-D-ribosyl)-4-imidazolecarboxamide + L-Glutamine <=> D-erythro-1-(Imidazol-4-yl)glycerol 3-phosphate + 1-(5'-Phosphoribosyl)-5-amino-4-imidazolecarboxamide + L-Glutamate (R04558, EC 4.3.2.10). Catalysed by imidazole glycerol-phosphate synthase subunit HisF: hisF (KDC96_00360), KDC96_13355; imidazole glycerol-phosphate synthase subunit HisH: hisH (KDC96_00345), hisH (KDC96_13360).
6) D-erythro-1-(Imidazol-4-yl)glycerol 3-phosphate <=> 3-(Imidazol-4-yl)-2-oxopropyl phosphate. D-erythro-1-(Imidazol-4-yl)glycerol 3-phosphate <=> 3-(Imidazol-4-yl)-2-oxopropyl phosphate + H2O (R03457, EC 4.2.1.19). Catalysed by imidazoleglycerol-phosphate dehydratase: hisB (KDC96_00340).
7) 3-(Imidazol-4-yl)-2-oxopropyl phosphate <=> L-Histidinol phosphate. L-Histidinol phosphate + 2-Oxoglutarate <=> 3-(Imidazol-4-yl)-2-oxopropyl phosphate + L-Glutamate (R03243, EC 2.6.1.9). Catalysed by histidinol-phosphate aminotransferase: KDC96_10625.
8) L-Histidinol phosphate <=> L-Histidinol. L-Histidinol phosphate + H2O <=> L-Histidinol + Orthophosphate (R03013, EC 3.1.3.15). Catalysed by histidinol-phosphatase: KDC96_14070.
9) L-Histidinol <=> L-Histidinal. L-Histidinol + NAD+ <=> L-Histidinal + NADH + H+ (R03012, EC 1.1.1.23). Catalysed by histidinol dehydrogenase: hisD (KDC96_08030).
10) L-Histidinal <=> L-Histidine. L-Histidinal + H2O + NAD+ <=> L-Histidine + NADH + H+ (R01163, EC 1.1.1.23). Catalysed by histidinol dehydrogenase: hisD.

Reaction sequence 6:
1) L-Aspartate <=> 4-Phospho-L-aspartate. ATP + L-Aspartate <=> ADP + 4-Phospho-L-aspartate (R00480, EC 2.7.2.4). Catalysed by aspartate kinase: KDC96_14710.
2) 4-Phospho-L-aspartate <=> L-Aspartate 4-semialdehyde. L-Aspartate 4-semialdehyde + Orthophosphate + NADP+ <=> 4-Phospho-L-aspartate + NADPH + H+ (R02291, EC 1.2.1.11). Catalysed by aspartate-semialdehyde dehydrogenase: KDC96_03610.
3) L-Aspartate 4-semialdehyde <=> (2S,4S)-4-Hydroxy-2,3,4,5-tetrahydrodipicolinate. L-Aspartate 4-semialdehyde + Pyruvate <=> (2S,4S)-4-Hydroxy-2,3,4,5-tetrahydrodipicolinate + H2O (R10147, EC 4.3.3.7). Catalysed by 4-hydroxy-tetrahydrodipicolinate synthase: KDC96_03290.
4) (2S,4S)-4-Hydroxy-2,3,4,5-tetrahydrodipicolinate <=> 2,3,4,5-Tetrahydrodipicolinate. 2,3,4,5-Tetrahydrodipicolinate + NAD+ + H2O <=> (2S,4S)-4-Hydroxy-2,3,4,5-tetrahydrodipicolinate + NADH + H+ (R04198, EC 1.17.1.8). Catalysed by 4-hydroxy-tetrahydrodipicolinate reductase: KDC96_15480. Alternatively: 2,3,4,5-Tetrahydrodipicolinate + NADP+ + H2O <=> (2S,4S)-4-Hydroxy-2,3,4,5-tetrahydrodipicolinate + NADPH + H+ (R04199, EC 1.17.1.8). Catalysed by 4-hydroxy-tetrahydrodipicolinate reductase: KDC96_15480.
5) 2,3,4,5-Tetrahydrodipicolinate <=> N-Succinyl-2-L-amino-6-oxoheptanedioate. Succinyl-CoA + 2,3,4,5-Tetrahydrodipicolinate + H2O <=> CoA + N-Succinyl-2-L-amino-6-oxoheptanedioate (R04365, EC 2.3.1.117). Catalysed by 2,3,4,5-tetrahydropyridine-2,6-dicarboxylate N-succinyltransferase: dapD (KDC96_00270).
6) N-Succinyl-2-L-amino-6-oxoheptanedioate <=> N-Succinyl-LL-2,6-diaminoheptanedioate. N-Succinyl-LL-2,6-diaminoheptanedioate + 2-Oxoglutarate <=> N-Succinyl-2-L-amino-6-oxoheptanedioate + L-Glutamate (R04475, EC 2.6.1.17). Catalysed by acetylornithine/N-succinyldiaminopimelate aminotransferase: KDC96_14175.
7) N-Succinyl-LL-2,6-diaminoheptanedioate <=> LL-2,6-Diaminoheptanedioate. N-Succinyl-LL-2,6-diaminoheptanedioate + H2O <=> Succinate + LL-2,6-Diaminoheptanedioate (R02734, EC 3.5.1.18). Catalysed by succinyl-diaminopimelate desuccinylase: dapE (KDC96_15455).
8) LL-2,6-Diaminoheptanedioate <=> meso-2,6-Diaminoheptanedioate (R02735, EC 5.1.1.7). Catalysed by diaminopimelate epimerase: KDC96_07150.
9) meso-2,6-Diaminoheptanedioate <=> L-Lysine. meso-2,6-Diaminoheptanedioate <=> L-Lysine + CO2 (R00451, EC 4.1.1.20). Catalysed by diaminopimelate decarboxylase: lysA (KDC96_08560).

Reaction sequence 7:
1) ADP <=> dADP. dADP + Thioredoxin disulfide + H2O <=> Thioredoxin + ADP (R02017, EC 1.17.4.1). Catalysed by ribonucleoside-diphosphate reductase alpha chain: KDC96_11575; ribonucleoside-diphosphate reductase beta chain: KDC96_11550.
2) dADP <=> dATP. ATP + dADP <=> ADP + dATP (R01137, EC 2.7.4.6). Catalysed by nucleoside-diphosphate kinase: ndk (KDC96_02160).
3) New starting compound: GDP <=> dGDP. dGDP + Thioredoxin disulfide + H2O <=> GDP + Thioredoxin (R02019, EC 1.17.4.1). Catalysed by ribonucleoside-diphosphate reductase alpha chain: KDC96_11575; ribonucleoside-diphosphate reductase beta chain: KDC96_11550.
4) dGDP <=> dGTP. ATP + dGDP <=> ADP + dGTP (R01857, EC 2.7.4.6). Catalysed by nucleoside-diphosphate kinase: ndk.
5) New starting compound: CDP <=> dCDP. dCDP + Thioredoxin disulfide + H2O <=> Thioredoxin + CDP (R02024, EC 1.17.4.1). Catalysed by ribonucleoside-diphosphate reductase alpha chain: KDC96_11575; ribonucleoside-diphosphate reductase beta chain: KDC96_11550.
6) dCDP <=> dCTP. ATP + dCDP <=> ADP + dCTP (R02326, EC 2.7.4.6). Catalysed by nucleoside-diphosphate kinase: ndk.
7) New starting compound: UDP <=> dUDP. dUDP + Thioredoxin disulfide + H2O <=> Thioredoxin + UDP (R02018, EC 1.17.4.1). Catalysed by ribonucleoside-diphosphate reductase alpha chain: KDC96_11575; ribonucleoside-diphosphate reductase beta chain: KDC96_11550.
8) dUDP <=> dUTP. ATP + dUDP <=> ADP + dUTP (R02331, EC 2.7.4.6). Catalysed by nucleoside-diphosphate kinase: ndk.

Reaction sequence 8:
1) Phosphoenolpyruvate + D-Erythrose 4-phosphate <=> 2-Dehydro-3-deoxy-D-arabino-heptonate 7-phosphate. Phosphoenolpyruvate + D-Erythrose 4-phosphate + H2O <=> 2-Dehydro-3-deoxy-D-arabino-heptonate 7-phosphate + Orthophosphate (R01826, EC 2.5.1.54). Catalysed by 3-deoxy-7-phosphoheptulonate synthase: KDC96_02605.
2) 2-Dehydro-3-deoxy-D-arabino-heptonate 7-phosphate <=> 3-Dehydroquinate. 2-Dehydro-3-deoxy-D-arabino-heptonate 7-phosphate <=> 3-Dehydroquinate + Orthophosphate (R03083, EC 4.2.3.4). Catalysed by 3-dehydroquinate synthase: aroB (KDC96_06105).
3) 3-Dehydroquinate <=> 3-Dehydroshikimate. 3-Dehydroquinate <=> 3-Dehydroshikimate + H2O (R03084, EC 4.2.1.10). Catalysed by 3-dehydroquinate dehydratase II: KDC96_07520.
4) 3-Dehydroshikimate <=> Shikimate. Shikimate + NADP+ <=> 3-Dehydroshikimate + NADPH + H+ (R02413, EC 1.1.1.25). Catalysed by shikimate dehydrogenase: aroE (KDC96_12955).
5) Shikimate <=> Shikimate 3-phosphate. ATP + Shikimate <=> ADP + Shikimate 3-phosphate (R02412, EC 2.7.1.71). Catalysed by shikimate kinase: KDC96_06100.
6) Shikimate 3-phosphate <=> 5-O-(1-Carboxyvinyl)-3-phosphoshikimate. Phosphoenolpyruvate + Shikimate 3-phosphate <=> Orthophosphate + 5-O-(1-Carboxyvinyl)-3-phosphoshikimate (R03460, EC 2.5.1.19). Catalysed by 3-phosphoshikimate 1-carboxyvinyltransferase: aroA (KDC96_03555).
7) 5-O-(1-Carboxyvinyl)-3-phosphoshikimate <=> Chorismate. 5-O-(1-Carboxyvinyl)-3-phosphoshikimate <=> Chorismate + Orthophosphate (R01714, EC 4.2.3.5). Catalysed by chorismate synthase: aroC (KDC96_15635).

Reaction sequence 9:
1) D-Fructose 6-phosphate <=> D-Glucosamine 6-phosphate. L-Glutamine + D-Fructose 6-phosphate <=> L-Glutamate + D-Glucosamine 6-phosphate (R00768, EC 2.6.1.16). Catalysed by glutamine---fructose-6-phosphate transaminase (isomerizing): glmS (KDC96_08185).
2) D-Glucosamine 6-phosphate <=> alpha-D-Glucosamine 1-phosphate. alpha-D-Glucosamine 1-phosphate <=> D-Glucosamine 6-phosphate (R02060, EC 5.4.2.10). Catalysed by phosphoglucosamine mutase: KDC96_15870.
3) alpha-D-Glucosamine 1-phosphate <=> N-Acetyl-alpha-D-glucosamine 1-phosphate. Acetyl-CoA + alpha-D-Glucosamine 1-phosphate <=> CoA + N-Acetyl-alpha-D-glucosamine 1-phosphate (R05332, EC 2.3.1.157). Catalysed by bifunctional UDP-N-acetylglucosamine pyrophosphorylase / glucosamine-1-phosphate N-acetyltransferase: glmU (KDC96_02215).
4) N-Acetyl-alpha-D-glucosamine 1-phosphate <=> UDP-N-acetyl-alpha-D-glucosamine. UTP + N-Acetyl-alpha-D-glucosamine 1-phosphate <=> Diphosphate + UDP-N-acetyl-alpha-D-glucosamine (R00416, EC 2.7.7.23). Catalysed by bifunctional UDP-N-acetylglucosamine pyrophosphorylase / glucosamine-1-phosphate N-acetyltransferase: glmU.
5) UDP-N-acetyl-alpha-D-glucosamine <=> UDP-N-acetyl-3-(1-carboxyvinyl)-D-glucosamine. Phosphoenolpyruvate + UDP-N-acetyl-alpha-D-glucosamine <=> UDP-N-acetyl-3-(1-carboxyvinyl)-D-glucosamine + Orthophosphate (R00660, EC 2.5.1.7). Catalysed by UDP-N-acetylglucosamine 1-carboxyvinyltransferase: murA (KDC96_12160).
6) UDP-N-acetyl-3-(1-carboxyvinyl)-D-glucosamine <=> UDP-N-acetylmuramate. UDP-N-acetylmuramate + NAD+ <=> UDP-N-acetyl-3-(1-carboxyvinyl)-D-glucosamine + NADH + H+ (R03191, EC 1.3.1.98). Catalysed by UDP-N-acetylmuramate dehydrogenase: murB (KDC96_08820). Alternatively: UDP-N-acetylmuramate + NADP+ <=> UDP-N-acetyl-3-(1-carboxyvinyl)-D-glucosamine + NADPH + H+ (R03192, EC 1.3.1.98). Catalysed by UDP-N-acetylmuramate dehydrogenase: murB.

Reaction sequence 10:
1) Chorismate <=> Anthranilate. Chorismate + Ammonia <=> Anthranilate + Pyruvate + H2O (R00985, EC 4.1.3.27). Catalysed by anthranilate synthase component I: trpE (KDC96_04520); anthranilate synthase component II: KDC96_04510. Alternatively: Chorismate + L-Glutamine <=> Anthranilate + Pyruvate + L-Glutamate (R00986, EC 4.1.3.27). Catalysed by anthranilate synthase component I: trpE; anthranilate synthase component II: KDC96_04510.
2) Anthranilate <=> N-(5-Phospho-D-ribosyl)anthranilate. N-(5-Phospho-D-ribosyl)anthranilate + Diphosphate <=> Anthranilate + 5-Phospho-alpha-D-ribose 1-diphosphate (R01073, EC 2.4.2.18). Catalysed by anthranilate phosphoribosyltransferase: trpD (KDC96_04505).
3) N-(5-Phospho-D-ribosyl)anthranilate <=> 1-(2-Carboxyphenylamino)-1-deoxy-D-ribulose 5-phosphate (R03509, EC 5.3.1.24). Catalysed by phosphoribosylanthranilate isomerase: KDC96_03450.
4) 1-(2-Carboxyphenylamino)-1-deoxy-D-ribulose 5-phosphate <=> Indoleglycerol phosphate. 1-(2-Carboxyphenylamino)-1-deoxy-D-ribulose 5-phosphate <=> Indoleglycerol phosphate + CO2 + H2O (R03508, EC 4.1.1.48). Catalysed by indole-3-glycerol phosphate synthase: trpC (KDC96_04500).
5) Indoleglycerol phosphate <=> L-Tryptophan. L-Serine + Indoleglycerol phosphate <=> L-Tryptophan + D-Glyceraldehyde 3-phosphate + H2O (R02722, EC 4.2.1.20). Catalysed by tryptophan synthase alpha chain: trpA (KDC96_03440); tryptophan synthase beta chain: trpB (KDC96_03445).

Reaction sequence 11:
1) Acetyl-CoA + Oxaloacetate <=> Citrate. Reaction R00351 (KDC96_04470), as in step 1 of reaction sequence 3.
2) Citrate <=> cis-Aconitate. Reaction R01325 (acnA), as in step 2 of reaction sequence 3.
3) cis-Aconitate <=> Isocitrate. Reaction R01900 (acnA), as in step 2 of reaction sequence 3.
4) Isocitrate <=> Glyoxylate. Isocitrate <=> Succinate + Glyoxylate (R00479, EC 4.1.3.1). Catalysed by isocitrate/methylisocitrate lyase: KDC96_05725.
5) Acetyl-CoA + Glyoxylate <=> (S)-Malate. (S)-Malate + CoA <=> Acetyl-CoA + H2O + Glyoxylate (R00472, EC 2.3.3.9). Catalysed by malate synthase: KDC96_02100.
6) (S)-Malate <=> Oxaloacetate. Reaction R00342 (mdh), as in step 10 of reaction sequence 3.

Reaction sequence 12:
1) L-Aspartate <=> 4-Phospho-L-aspartate. Reaction R00480 (KDC96_14710), as in step 1 of reaction sequence 6.
2) 4-Phospho-L-aspartate <=> L-Aspartate 4-semialdehyde. Reaction R02291 (KDC96_03610), as in step 2 of reaction sequence 6.
3) L-Aspartate 4-semialdehyde <=> L-Homoserine. L-Homoserine + NAD+ <=> L-Aspartate 4-semialdehyde + NADH + H+ (R01773, EC 1.1.1.3). Catalysed by homoserine dehydrogenase: KDC96_14035. Alternatively: L-Homoserine + NADP+ <=> L-Aspartate 4-semialdehyde + NADPH + H+ (R01775, EC 1.1.1.3). Catalysed by homoserine dehydrogenase: KDC96_14035.
4) L-Homoserine <=> O-Phospho-L-homoserine. ATP + L-Homoserine <=> ADP + O-Phospho-L-homoserine (R01771, EC 2.7.1.39). Catalysed by homoserine kinase type II: KDC96_09075.
5) O-Phospho-L-homoserine <=> L-Threonine. O-Phospho-L-homoserine + H2O <=> L-Threonine + Orthophosphate (R01466, EC 4.2.3.1). Catalysed by threonine synthase: KDC96_07850.

Reaction sequence 13 (genes listed for only part of it):
1) Geranylgeranyl diphosphate <=> Prephytoene diphosphate. 2 Geranylgeranyl diphosphate <=> Diphosphate + Prephytoene diphosphate (R02065, EC 2.5.1.32). Catalysed by 15-cis-phytoene synthase: KDC96_00055.
2) Prephytoene diphosphate <=> 15-cis-Phytoene. Prephytoene diphosphate <=> Diphosphate + 15-cis-Phytoene (R04218, EC 2.5.1.32). Catalysed by 15-cis-phytoene synthase: KDC96_00055.
3) 15-cis-Phytoene <=> 15,9'-dicis-Phytofluene. Reaction R09653. No gene is listed for this step.
4) 15,9'-dicis-Phytofluene <=> 9,15,9'-tricis-zeta-Carotene. Reaction R09654. No gene is listed for this step.
5) 9,15,9'-tricis-zeta-Carotene <=> 9,9'-dicis-zeta-Carotene. Reaction R09655. No gene is listed for this step.
6) 9,9'-dicis-zeta-Carotene <=> 7,9,9'-tricis-Neurosporene. Reaction R09656. No gene is listed for this step.
7) 7,9,9'-tricis-Neurosporene <=> 7,9,7',9'-tetracis-Lycopene. Reaction R09658. No gene is listed for this step.
8) 7,9,7',9'-tetracis-Lycopene <=> Lycopene. Reaction R07512. No gene is listed for this step.

The pathway described above: Metabolic pathways - Erythrobacter sp. JK5
KEGG pathway eryt01100
Class: Pathway map
